Valine, leucine, and isoleucine metabolism in Pseudomonas putida KT2440
Subsystem of m9-EX_glc_e:7.44Context_Model (extrevaro/e-merlin), a genome-scale metabolic model of Pseudomonas putida KT2440. It holds 23 reactions and 20 genes.
The model file names no subsystems; reactions are grouped by the subsystem or pathway that their identifiers have in BiGG, VMH, KEGG or MetaCyc, so a group may be only a fragment of its pathway.

1. Dihydroxy-acid dehydratase (2,3-dihydroxy-3-methylbutanoate), EC 4.2.1.9
   (R)-2,3-Dihydroxy-3-methylbutanoate → 3-Methyl-2-oxobutanoate + H2O  (cytosol)
   Genes: PP_5128

2. 2-isopropylmalate synthase, EC 2.3.3.13
   3-Methyl-2-oxobutanoate + Acetyl-CoA + H2O → 3-Carboxy-3-hydroxy-4-methylpentanoate + CoA + H+  (cytosol)
   Genes: PP_1025

3. 2-isopropylmalate hydratase, EC 4.2.1.33
   2-Isopropylmaleate + H2O ⇌ 3-Carboxy-3-hydroxy-4-methylpentanoate  (cytosol)
   Genes: PP_1985 and PP_1986

4. Valine dehydrogenase, EC 1.4.1.23, 1.4.1.9
   H2O + NAD+ + L-Valine ⇌ 3-Methyl-2-oxobutanoate + H+ + NADH + Ammonium  (cytosol)
   Genes: PP_4617

5. Valine transaminase, EC 2.6.1.42, 2.6.1.6
   2-Oxoglutarate + L-Valine ⇌ 3-Methyl-2-oxobutanoate + L-Glutamate  (cytosol)
   Genes: PP_3511

6. Isoleucine transaminase, EC 2.6.1.42
   2-Oxoglutarate + L-Isoleucine ⇌ (S)-3-Methyl-2-oxopentanoate + L-Glutamate  (cytosol)
   Genes: PP_3511

7. Valine dehydrogenase
   H2O + L-Isoleucine + NAD+ ⇌ (S)-3-Methyl-2-oxopentanoate + H+ + NADH + Ammonium  (cytosol)
   Genes: PP_4617

8. Leucine transaminase, EC 2.6.1.42, 2.6.1.6, 2.6.1.67
   2-Oxoglutarate + L-Leucine ⇌ 4-Methyl-2-oxopentanoate + L-Glutamate  (cytosol)
   Genes: PP_3511

9. L leucine dehydrogenase, EC 1.4.1.9
   H2O + L-Leucine + NAD+ ⇌ 4-Methyl-2-oxopentanoate + H+ + NADH + Ammonium  (cytosol)
   Genes: PP_4617

10. 3-hydroxyisobutyrate dehydrogenase, EC 1.1.1.35
   3-Hydroxy-2-methylpropanoate + NAD+ → H+ + (S)-Methylmalonate semialdehyde + NADH  (cytosol)
   Genes: PP_4666

11. L 3 aminoisobutyrate transaminase
   L-Alanine + (S)-Methylmalonate semialdehyde ⇌ L-3-Amino-isobutanoate + Pyruvate  (cytosol)
   Genes: PP_0596

12. 2-aceto-2-hydroxybutanoate synthase, EC 2.2.1.6
   2-Oxobutanoate + H+ + Pyruvate → (S)-2-Aceto-2-hydroxybutanoate + CO2  (cytosol)
   Genes: PP_4679 and PP_4680

13. Ketol-acid reductoisomerase (2-Acetolactate), EC 1.1.1.86
   (S)-2-Aceto-2-hydroxybutanoate + H+ + NADPH ⇌ (R)-2,3-Dihydroxy-3-methylpentanoate + NADP+  (cytosol)
   Genes: PP_4678

14. Dihydroxy-acid dehydratase (2,3-dihydroxy-3-methylpentanoate), EC 4.2.1.9
   (R)-2,3-Dihydroxy-3-methylpentanoate → (S)-3-Methyl-2-oxopentanoate + H2O  (cytosol)
   Genes: PP_5128

15. Acetolactate synthase, EC 2.2.1.6
   H+ + 2 Pyruvate → (S)-2-Acetolactate + CO2  (cytosol)
   Genes: PP_1157 or PP_3365 or (PP_4679 and PP_4680)

16. Ketol-acid reductoisomerase (2,3-dihydroxy-3-methylbutanoate), EC 1.1.1.383, 1.1.1.86
   (R)-2,3-Dihydroxy-3-methylbutanoate + NADP+ ⇌ (S)-2-Acetolactate + H+ + NADPH  (cytosol)
   Genes: PP_4678

17. 3-isopropylmalate dehydrogenase, EC 1.1.1.85
   3-Carboxy-2-hydroxy-4-methylpentanoate + NAD+ → 3-Carboxy-4-methyl-2-oxopentanoate + H+ + NADH  (cytosol)
   Genes: PP_1988

18. 2-Oxo-4-methyl-3-carboxypentanoate decarboxylation, EC 1.1.1.85
   3-Carboxy-4-methyl-2-oxopentanoate + H+ → 4-Methyl-2-oxopentanoate + CO2  (cytosol)
   Genes: PP_s0001

19. 3-isopropylmalate dehydratase, EC 4.2.1.33
   3-Carboxy-2-hydroxy-4-methylpentanoate ⇌ 2-Isopropylmaleate + H2O  (cytosol)
   Genes: PP_1985 and PP_1986

20. Isovaleryl CoA synthetase
   3-Methylbutanoic acid + ATP C10H12N5O13P3 + CoA → AMP C10H12N5O7P + Isovaleryl-CoA + Diphosphate  (cytosol)
   Genes: PP_4063

21. Dihydroxy-acid dehydratase (2,3-dihydroxy-3-methylbutanoate), EC 4.2.1.9
   (R)-2,3-Dihydroxy-3-methylbutanoate → 3-Methyl-2-oxobutanoate + H2O  (cytosol)
   Genes: PP_5128

22. Valyl-tRNA synthetase, EC 6.1.1.9
   ATP C10H12N5O13P3 + TRNA(Val) + L-Valine → AMP C10H12N5O7P + Diphosphate + L-Valyl-tRNA(Val)  (cytosol)
   Genes: PP_0977

23. L-threonine deaminase, EC 4.3.1.19
   L-Threonine → 2-Oxobutanoate + Ammonium  (cytosol)
   Genes: PP_3446 or PP_4430 or PP_5149

Genes: PP_0596, PP_5128, PP_4666, PP_4617, PP_3511, PP_1988, PP_1985, PP_1986, PP_1025, PP_4063, PP_4678, PP_s0001, PP_0977, PP_3446, PP_4430, PP_5149, PP_4679, PP_4680, PP_1157, PP_3365